One subsystem of 676.375 (emmamglass/ProbioticsAndWomensHealth), a genome-scale metabolic model of Vibrio fluvialis: 8 reactions and 30 genes.
The model file names no subsystems; reactions are grouped by the subsystem or pathway that their identifiers have in BiGG, VMH, KEGG or MetaCyc, so a group may be only a fragment of its pathway.
The model names genes by KEGG entries, such as sali:L593_11230. These are probably homologs, not this organism's own genes.

reaction | equation | compartment | EC | gene rule | PMID
Hydrogen selenide:NADP+ oxidoreductase | 3 NADPH + 4 H+ + Selenite <=> 3 H2O + 3 NADP + Selenide | cytosol | 1.8.1.-, 1.8.1.9 | sali:L593_11230 or chy:CHY_0560 or vfl:AL536_14745 or ipo:Ilyop_2474 or mmin:MMIN_38450 or tel:tll1924 or git:C6V83_10585 or tac:Ta0984 | -
Selenide,Water Dikinase | H2O + ATP + Selenide <=> Selenophosphate + Phosphate + AMP + H+ | cytosol | 2.7.9.3 | lit:FPZ52_14215 or mlq:ASQ50_01170 | -
methaneselenol:NADP+ oxidoreductase | Methylselenic acid + 2 NADPH + 3 H+ <=> Methaneselenol + 2 H2O + 2 NADP | cytosol | 1.8.1.9 | sali:L593_11230 or chy:CHY_0560 or vfl:AL536_14745 or ipo:Ilyop_2474 or mmin:MMIN_38450 or tel:tll1924 or git:C6V83_10585 or tac:Ta0984 | -
Selenomethionine methanethiol-lyase (deaminating) | Selenomethionine + H2O <=> Methaneselenol + NH3 + 2-Oxobutyrate | cytosol | 4.4.1.1, 4.4.1.11 | cbi:CLJ_B0032 or vfl:AL536_01610 | -
ATP:selenate adenylyltransferase | Selenate + ATP <=> Adenylylselenate + PPi | cytosol | 2.7.7.4 | slac:SKTS_36270 or pmob:HG718_01310 or sno:Snov_3279 or vfl:AL536_22170 or run:DR864_19455 or gbm:Gbem_1629 or vfl:AL536_22175 or rpc:RPC_4017 or lug:FPZ22_04235 or gfe:Gferi_06085 | -
O-phosphorylhomoserine phosphate-lyase (adding selenocysteine) | O-Phosphorylhomoserine + Selenocysteine <=> Phosphate + Selenocystathionine | cytosol | 2.5.1.48 | vfl:AL536_21575 | -
Selenocystathionine L-homocysteine-lyase (deaminating) | Selenocystathionine + H2O <=> NH3 + Pyruvate + Selenohomocysteine | cytosol | 4.4.1.8 | vfl:AL536_12375 or vfl:AL536_03370 | -
5-methyltetrahydropteroyltri-L-glutamate:L-selenohomocysteine Se-methyltransferase | 5-Methyltetrahydropteroyltri-L-glutamate + Selenohomocysteine <=> Tetrahydropteroyltri-L-glutamate + Selenomethionine | cytosol | 2.1.1.13, 2.1.1.14 | vfl:AL536_18845 or daa:AKL17_2636 or vfl:AL536_01740 or vfl:AL536_14860 or vfl:AL536_12490 | -

Subsystem: Selenocompound metabolism